Phosphatidylethanolamine Biosynthesis PE(20:3(8Z,11Z,14Z)/18:1(9Z)) (SMP0015526, PW016398)

Organism: Homo sapiens
Category: Metabolic

Reactions and transport
1. L-Serine + PC(20:3(8Z,11Z,14Z)/18:1(9Z)) => PS(20:3(8Z,11Z,14Z)/18:1(9Z)) + Choline; catalyst: Phosphatidylserine synthase 1 (PTDSS1); EC 2.7.8.-
2. PS(20:3(8Z,11Z,14Z)/18:1(9Z)) => Carbon dioxide + PE(20:3(8Z,11Z,14Z)/18:1(9Z)); catalyst: Phosphatidylserine decarboxylase proenzyme (PISD)
3. Ethanolamine + Adenosine triphosphate => Adenosine diphosphate + Hydrogen Ion + O-Phosphoethanolamine; catalyst: Choline kinase alpha (CHKA); EC 2.7.1.82
4. Cytidine triphosphate + O-Phosphoethanolamine => CDP-Ethanolamine + Pyrophosphate; catalyst: Ethanolamine-phosphate cytidylyltransferase (PCYT2); EC 2.7.7.14
5. DG(20:3(8Z,11Z,14Z)/18:1(9Z)/0:0) + CDP-Ethanolamine => Cytidine monophosphate + PE(20:3(8Z,11Z,14Z)/18:1(9Z)); catalyst: Choline/ethanolaminephosphotransferase 1 (CEPT1)

Linked pathways
Phosphatidylcholine Biosynthesis via PC(20:3(8Z,11Z,14Z)/18:1(9Z))

Proteins
Phosphatidylserine synthase 1 (PTDSS1, P48651); Phosphatidylserine decarboxylase proenzyme (PISD, Q9UG56); Ethanolamine-phosphate cytidylyltransferase (PCYT2, Q99447); Choline/ethanolaminephosphotransferase 1 (CEPT1, Q9Y6K0); Choline kinase alpha (CHKA, P35790)

Metabolites
Adenosine diphosphate; Adenosine triphosphate; CDP-Ethanolamine; Carbon dioxide; Choline; Cytidine monophosphate; Cytidine triphosphate; DG(20:3(8Z,11Z,14Z)/18:1(9Z)/0:0); Ethanolamine; Hydrogen Ion; L-Serine; O-Phosphoethanolamine; PC(20:3(8Z,11Z,14Z)/18:1(9Z)); PE(20:3(8Z,11Z,14Z)/18:1(9Z)); PS(20:3(8Z,11Z,14Z)/18:1(9Z)); Pyrophosphate

Description
Phosphatidylethanolamines (PE) are a class of phospholipids that incorporate a phosphoric acid headgroup into a diacylglycerol backbone. They are the second most abundant phospholipid in eukaryotic cell membranes, and contrary to phosphatidylcholine, it is concentrated with phosphatidylserine in the cell membrane's inner leaflet. In Homo sapiens, there exist two phosphatidylethanolamine biosynthesis pathways. In the visualization, all enzymes that are dark green in colour are membrane-localized. The first pathway synthesizes phosphatidylethanolamine from ethanolamine via the Kennedy pathway. First, the cytosol-localized enzyme choline/ethanolamine kinase catalyzes the conversion of choline into phosphocholine. Second, choline-phosphate cytidylyltransferase, localized to the endoplasmic reticulum membrane, catalyzes the conversion of phosphocholine to CDP-choline. Last, choline/ethanolaminephosphotransferase catalyzes phosphatidylcholine biosynthesis from CDP-choline. It requires either magnesium or manganese ions as cofactors. Phosphatidylethanolamine is also synthesized from phosphatidylserine at the mitochondrial inner membrane by phosphatidylserine decarboxylase. Phosphatidylserine, itself, is synthesized using a base-exchange reaction with phosphatidylcholine. This reaction is catalyzed by phosphatidylserine synthase which is located in the endoplasmic reticulum membrane.

References
PMID 22791820, PMID 10893425, PMID 19915674, PMID 1618328, PMID 16554811, PMID 15489334, PMID 9083101, PMID 14702039